One subsystem of Alcanivorax-pacificus (paromita98/RECONSTRUCTION-OF-GENOME-SCALE-METABOLIC-MODEL), a genome-scale metabolic model of Isoalcanivorax pacificus: 26 reactions and 3 genes.

1. Succinyl-CoA:acetyl-CoA C-acyltransferase, EC 2.3.1.16
   CoA + 3-Oxoadipyl-CoA -> Acetyl-CoA + Succinyl-CoA  (cytosol)

2. acetyl-CoA:propanoyl-CoA 2-C-acetyltransferase, EC 2.3.1.16
   Acetyl-CoA + Propionyl-CoA <-> CoA + 2-Methylacetoacetyl-CoA  (cytosol)

3. butanoyl-CoA:acetyl-CoA C-butanoyltransferase, EC 2.3.1.16
   Acetyl-CoA + Butyryl-CoA <-> CoA + 3-Oxohexanoyl-CoA  (cytosol)

4. Octanoyl-CoA:acetyl-CoA C-acyltransferase, EC 2.3.1.16
   Acetyl-CoA + Octanoyl-CoA <-> CoA + 3-Oxodecanoyl-CoA  (cytosol)

5. myristoyl-CoA:acetylCoA C-myristoyltransferase, EC 2.3.1.16
   Acetyl-CoA + Myristoyl-CoA <-> CoA + 3-Oxopalmitoyl-CoA  (cytosol)

6. Decanoyl-CoA:acetyl-CoA C-acyltransferase, EC 2.3.1.16
   Acetyl-CoA + Decanoyl-CoA <-> CoA + 3-Oxododecanoyl-CoA  (cytosol)

7. Hexanoyl-CoA:acetyl-CoA C-acyltransferase, EC 2.3.1.16
   Acetyl-CoA + Hexanoyl-CoA <-> CoA + 3-Oxooctanoyl-CoA  (cytosol)

8. rxn03796, EC 2.3.1.16
   CoA + Benzoyl acetyl-CoA <-> H+ + Acetyl-CoA + Benzoyl-CoA  (cytosol)

9. Acyl-CoA:acetyl-CoA C-acyltransferase, EC 2.3.1.16
   Acetyl-CoA + Acyl-CoA <-> CoA + 3-Oxoacyl-CoA  (cytosol)

10. Lauroyl-CoA:acetyl-CoA C-acyltransferase, EC 2.3.1.16
   Acetyl-CoA + Lauroyl-CoA <-> CoA + 3-Oxotetradecanoyl-CoA  (cytosol)

11. rxn07681, EC 2.3.1.16
   Acetyl-CoA + OPC6-CoA <-> CoA + 3-Oxo-OPC8-CoA  (cytosol)

12. rxn07685, EC 2.3.1.16
   Acetyl-CoA + OPC4-CoA <-> CoA + 3-Oxo-OPC6-CoA  (cytosol)

13. rxn07689, EC 2.3.1.16
   Acetyl-CoA + (+)-7-Isojasmonic acid CoA <-> CoA + 3-Oxo-OPC4-CoA  (cytosol)

14. rxn07727, EC 2.3.1.16
   Acetyl-CoA + (4Z,7Z,10Z,13Z,16Z,19Z)-Docosahexaenoyl-CoA <-> CoA + (6Z,9Z,12Z,15Z,18Z,21Z)-3-Oxotetracosahexa-6,9,12,15,18,21-enoyl-CoA  (cytosol)

15. rxn07743, EC 2.3.1.16
   Acetyl-CoA + (4Z,7Z,10Z,13Z,16Z)-Docosapentaenoyl-CoA <-> CoA + (6Z,9Z,12Z,15Z,18Z)-3-Oxotetracosapenta-6,9,12,15,18-enoyl-CoA  (cytosol)

16. 7-methyl-3-oxo-6-octenoyl-CoA:acetyl-CoA C-acyltransferase, EC 2.3.1.16
   CoA + 7-Methyl-3-oxo-6-octenoyl-CoA <-> Acetyl-CoA + 5-Methylhex-4-enoyl-CoA  (cytosol)

17. 3-methylcrotonyl-CoA:acetyl-CoA C-acyltransferase, EC 2.3.1.16
   CoA + 5-Methyl-3-oxo-4-hexenoyl-CoA <-> H+ + Acetyl-CoA + Dimethylacryloyl-CoA  (cytosol)

18. 8-[(1R,2R)-3-oxo-2-{(Z)-pent-2-enyl}cyclopentyl]octanoate:NADP+ 4-oxidoreductase, EC 1.3.1.42
   NADP + OPC-8:0 <-> H+ + NADPH + 12-OPDA  (cytosol)
   Genes: NZ_CP004387_1_3331096_3330011

19. acetyl-CoA C-acyltransferase, putative / 3-ketoacyl-CoA thiolase, putative, EC 2.3.1.16
   CoA + 3alpha,7alpha-Dihydroxy-5beta-24-oxocholestanoyl-CoA -> Propionyl-CoA + Chenodeoxyglycocholoyl-CoA  (cytosol)

20. Acyl-CoA hydrolase, EC 3.1.2.20
   H2O + Acyl-CoA -> 2 H+ + CoA + Carboxylic acid  (cytosol)
   Genes: NZ_CP004387_1_2244972_2244166

21. 3-ketoacyl-CoA thiolase, EC 2.3.1.16
   CoA + 3-Oxostearoyl-CoA -> H+ + Acetyl-CoA + Palmitoyl-CoA  (cytosol)

22. acyl-CoA oxidase (hexadecanoyl-CoA), peroxisomal, EC 1.3.3.6
   O2 + Palmitoyl-CoA -> H2O2 + (2E)-Hexadecenoyl-CoA  (cytosol)
   Genes: NZ_CP004387_1_1620354_1621511

23. acyl-CoA oxidase (octadecanoyl-CoA), peroxisomal, EC 1.3.3.6
   H+ + O2 + strcoa -> H2O2 + (2E)-Octadecenoyl-CoA  (cytosol)
   Genes: NZ_CP004387_1_1620354_1621511

24. acyl-CoA oxidase, EC 1.3.3.6
   O2 + Myristoyl-CoA -> H2O2 + (2E)-Tetradecenoyl-CoA  (cytosol)
   Genes: NZ_CP004387_1_1620354_1621511

25. acyl-CoA oxidase (dodecanoyl-CoA), peroxisomal, EC 1.3.3.6
   O2 + Lauroyl-CoA -> H2O2 + (2E)-Dodecenoyl-CoA  (cytosol)
   Genes: NZ_CP004387_1_1620354_1621511

26. acyl-CoA oxidase (decanoyl-CoA), peroxisomal, EC 1.3.3.6
   O2 + Decanoyl-CoA -> H2O2 + (2E)-Decenoyl-CoA  (cytosol)
   Genes: NZ_CP004387_1_1620354_1621511

Genes: NZ_CP004387_1_3331096_3330011, NZ_CP004387_1_2244972_2244166, NZ_CP004387_1_1620354_1621511

Subsystem: jasmonic acid biosynthesis